EMBL GEMs Bacillus smithii DSM 4216: Fructose and mannose metabolism
Organism: Bacillus smithii DSM 4216
3 reactions and 4 genes.
The model file names no subsystems; reactions are grouped by the subsystem or pathway that their identifiers have in BiGG, VMH, KEGG or MetaCyc, so a group may be only a fragment of its pathway.

reaction | equation | compartment | EC | gene rule | PMID
D Fructose 1 phosphate D glyceraldehyde 3 phosphate lyase | D-Fructose 1-phosphate ⇌ Dihydroxyacetone phosphate + D-Glyceraldehyde | cytosol | 4.1.2.13 | BSM4216_RS15125 [WP_003353369_1] | -
L-rhamnose transport via proton symport | H+ [extracellular space] + L-Rhamnose [extracellular space] → H+ [cytosol] + L-Rhamnose [cytosol] | several | - | BSM4216_RS01445 [WP_003353997_1] | -
D sorbitol dehydrogenase  D fructose producing | NAD+ + D-Sorbitol → D-Fructose + H+ + NADH | cytosol | 1.1.1.15 | BSM4216_RS01400 [WP_048622471_1] or BSM4216_RS01410 [WP_048622473_1] | -